NL_bin_34_pep (JianfengLiu1/Biohydrogen_GEMs_iMeta): Stickland Reaction
Organism: an organism or community that the file does not name
3 reactions and 2 genes.
The model file names no subsystems; reactions are grouped by the subsystem or pathway that their identifiers have in BiGG, VMH, KEGG or MetaCyc, so a group may be only a fragment of its pathway.

1. VOR2bE
   3-Methyl-2-oxobutanoate + CoA + Oxidized ferredoxin → CO2 + Reduced ferredoxin + H+ + Isobutyryl-CoA  (cytosol)
   Genes: NL_bin_34_GM001090

2. PIBT
   Isobutyryl-CoA + Phosphate → CoA + Isobutanoylphosphate  (cytosol)
   Genes: NL_bin_34_GM002273

3. SR3
   ADP + H+ + Isobutanoylphosphate → ATP + Isobutyric acid  (cytosol)